Cardiolipin Biosynthesis CL(i-13:0/i-12:0/a-13:0/i-20:0)[rac] (SMP0376670)

Organism: Homo sapiens
Category: Metabolite Pathway / Metabolic

Summary:
Cardiolipin (CL) is an important component of the inner mitochondrial membrane where it constitutes about 20% of the total lipid composition. It is essential for the optimal function of numerous enzymes that are involved in mitochondrial energy metabolism (Wikipedia). Cardiolipin biosynthesis occurs mainly in the mitochondria, but there also exists an alternative synthesis route for CDP-diacylglycerol that takes place in the endoplasmic reticulum. This second route may supplement this pathway. All membrane-localized enzymes are coloured dark green in the image. First, dihydroxyacetone phosphate (or glycerone phosphate) from glycolysis is used by the cytosolic enzyme glycerol-3-phosphate dehydrogenase [NAD(+)] to synthesize sn-glycerol 3-phosphate. Second, the mitochondrial outer membrane enzyme glycerol-3-phosphate acyltransferase esterifies an acyl-group to the sn-1 position of sn-glycerol 3-phosphate to form 1-acyl-sn-glycerol 3-phosphate (lysophosphatidic acid or LPA). Third, the enzyme 1-acyl-sn-glycerol-3-phosphate acyltransferase converts LPA into phosphatidic acid (PA or 1,2-diacyl-sn-glycerol 3-phosphate) by esterifying an acyl-group to the sn-2 position of the glycerol backbone. PA is then transferred to the inner mitochondrial membrane to continue cardiolipin synthesis. Fourth, magnesium-dependent phosphatidate cytidylyltransferase catalyzes the conversion of PA into CDP-diacylglycerol. Fifth, CDP-diacylglycerol--glycerol-3-phosphate 3-phosphatidyltransferase synthesizes phosphatidylglycerophosphate (PGP). Sixth, phosphatidylglycerophosphatase and protein-tyrosine phosphatase dephosphorylates PGP to form phosphatidylglycerol (PG). Last, cardiolipin synthase catalyzes the synthesis of cardiolipin by transferring a phosphatidyl group from a second CDP-diacylglycerol to PG. It requires a divalent metal cation cofactor.

Reactions among these elements:
1. Dihydroxyacetone phosphate + NADH => Glycerol 3-phosphate + NAD; catalyst: Glycerol-3-phosphate dehydrogenase [NAD(+)], cytoplasmic (GPD1)
2. Isotridecanoyl-CoA + Glycerol 3-phosphate => Coenzyme A + LysoPA(i-13:0/0:0); catalyst: Glycerol-3-phosphate acyltransferase (GPAM)
3. LysoPA(i-13:0/0:0) + Isododecanoyl-CoA => PA(i-13:0/i-12:0) + Coenzyme A; catalyst: 1-Acyl-sn-glycerol-3-phosphate acyltransferase epsilon (AGPAT5)
4. Cytidine triphosphate + PA(i-13:0/i-12:0) => Pyrophosphate + CDP-DG(i-13:0/i-12:0); catalyst: Phosphatidate cytidylyltransferase 2 (CDS2)
5. CDP-DG(i-13:0/i-12:0) + Glycerol 3-phosphate => PGP(i-13:0/i-12:0) + Cytidine monophosphate; catalyst: CDP-diacylglycerol--glycerol-3-phosphate 3-phosphatidyltransferase, mitochondrial (PGS1)

Proteins:
Glycerol-3-phosphate dehydrogenase [NAD(+)], cytoplasmic (GPD1, P21695); 1-Acyl-sn-glycerol-3-phosphate acyltransferase epsilon (AGPAT5, Q9NUQ2); Phosphatidate cytidylyltransferase 2 (CDS2, O95674); CDP-diacylglycerol--glycerol-3-phosphate 3-phosphatidyltransferase, mitochondrial (PGS1, Q32NB8); Phosphatidylglycerophosphatase and protein-tyrosine phosphatase 1 (PTPMT1, Q8WUK0); Cardiolipin synthase (CRLS1, Q9UJA2); Glycerol-3-phosphate acyltransferase

Genes in the diagram:
GPAM

Metabolites:
CDP-DG(a-13:0/i-20:0); CDP-DG(i-13:0/i-12:0); Coenzyme A; Cytidine monophosphate; Cytidine triphosphate; Dihydroxyacetone phosphate; Glycerol 3-phosphate; Hydrogen Ion; Isododecanoyl-CoA; Isotridecanoyl-CoA; LysoPA(i-13:0/0:0); NAD; NADH; PA(i-13:0/i-12:0); PG(16:0/16:0); PGP(i-13:0/i-12:0); Phosphate; Pyrophosphate; Water

References:
PMID 16678169, PMID 21173190, PMID 22409430, PMID 18238778, PMID 16460752, PMID 24549054, PMID 7772607, PMID 14702039, PMID 17974005